photoautotrophy (WiFuchs/cvmax): Purine and Pyrimidine Biosynthesis
Organism: an organism or community that the file does not name
6 reactions and 6 genes.
The model file names no subsystems; reactions are grouped by the subsystem or pathway that their identifiers have in BiGG, VMH, KEGG or MetaCyc, so a group may be only a fragment of its pathway.

- L-Aspartate + GTP + IMP -> N6-(1,2-Dicarboxyethyl)-AMP + GDP + 2 H+ + Phosphate in the cytoplasm. adenylosuccinate synthase (EC 6.3.4.4), encoded by maker_Scaffold_248-augustus-gene-0.126.
- H2O + IMP + NAD+ -> H+ + NADH + Xanthosine 5'-phosphate in the cytoplasm. IMP dehydrogenase (EC 1.1.1.205), encoded by genemark_Scaffold_1744-abinit-gene-0.8.
- ATP + Ammonium + Xanthosine 5'-phosphate -> AMP + GMP + 2 H+ + Diphosphate in the cytoplasm. GMP synthase, cytosol (EC 6.3.5.2), encoded by maker_Scaffold_472-augustus-gene-0.38.
- 5-amino-1-(5-phospho-D-ribosyl)imidazole-4-carboxylate + L-Aspartate + ATP -> (S)-2-[5-Amino-1-(5-phospho-D-ribosyl)imidazole-4-carboxamido]succinate + ADP + H+ + Phosphate in the cytoplasm. phosphoribosylaminoimidazolesuccinocarboxamide synthase, cytosol (EC 6.3.3.1), encoded by genemark_Scaffold_1494-abinit-gene-0.4.
- ATP + N2-Formyl-N1-(5-phospho-D-ribosyl)glycinamide + L-Glutamine + H2O -> ADP + 2-(Formamido)-N1-(5-phospho-D-ribosyl)acetamidine + L-Glutamate + H+ + Phosphate in the cytoplasm. phosphoribosylformylglycinamidine synthase (EC 6.3.5.3), encoded by maker_Scaffold_231-snap-gene-0.40.
- L-Aspartate + Carbamoyl phosphate -> N-Carbamoyl-L-aspartate + Phosphate in the cytoplasm. aspartate carbamoyltransferase, cytosol (EC 2.1.3.2), encoded by genemark_Scaffold_2835-abinit-gene-0.1.